Cofactor and Prosthetic Group Biosynthesis in Bacillus subtilis subsp. subtilis str. 168
Subsystem of eh1_transposed_filled_constrained (YahyaFarooqi/AntiGEM), a genome-scale metabolic model of Bacillus subtilis subsp. subtilis str. 168. It holds 24 reactions and 24 genes.
The model file names no subsystems; reactions are grouped by the subsystem or pathway that their identifiers have in BiGG, VMH, KEGG or MetaCyc, so a group may be only a fragment of its pathway.

1. 4-amino-4-deoxychorismate synthase, EC 2.6.1.85
   Chorismate + L-Glutamine → 4-amino-4-deoxychorismate + L-Glutamate  (cytosol)
   Genes: pabB [BSU00740] and pabA [BSU00750]
   Rhea 11672, 11675; KEGG R01716; MetaNetX MNXR95440

2. 4-aminobenzoate synthase, EC 4.1.3.38
   4-amino-4-deoxychorismate → 4-Aminobenzoate + H+ + Pyruvate  (cytosol)
   Genes: pabC [BSU00760]
   Rhea 16201, 16203; KEGG R05553; MetaNetX MNXR95436

3. 1-deoxy-D-xylulose 5-phosphate synthase, EC 2.2.1.7
   Glyceraldehyde 3-phosphate + H+ + Pyruvate → CO2 + 1-deoxy-D-xylulose 5-phosphate  (cytosol)
   Genes: dxs [BSU24270]
   Rhea 12605, 12607; KEGG R05636; MetaNetX MNXR97831

4. 1-deoxy-D-xylulose reductoisomerase, EC 1.1.1.267
   1-deoxy-D-xylulose 5-phosphate + H+ + NADPH → 2-C-methyl-D-erythritol 4-phosphate + NADP+  (cytosol)
   Genes: dxr [BSU16550]
   Rhea 13720, 13717; KEGG R05688; MetaNetX MNXR97830

5. 2-C-methyl-D-erythritol 4-phosphate cytidylyltransferase, EC 2.7.7.60
   2-C-methyl-D-erythritol 4-phosphate + CTP + H+ → 4-(cytidine 5'-diphospho)-2-C-methyl-D-erythritol + Diphosphate  (cytosol)
   Genes: ispD [BSU00900]
   Rhea 13430, 13429; KEGG R05633; MetaNetX MNXR96807

6. 4-(cytidine 5'-diphospho)-2-C-methyl-D-erythritol kinase, EC 2.7.1.148
   4-(cytidine 5'-diphospho)-2-C-methyl-D-erythritol + ATP → 2-phospho-4-(cytidine 5'-diphospho)-2-C-methyl-D-erythritol + ADP + H+  (cytosol)
   Genes: ispE [BSU00460]
   Rhea 18437, 18440; KEGG R05634; MetaNetX MNXR96558

7. 2-C-methyl-D-erythritol 2,4-cyclodiphosphate synthase, EC 4.6.1.12
   2-phospho-4-(cytidine 5'-diphospho)-2-C-methyl-D-erythritol → 2-C-methyl-D-erythritol 2,4-cyclodiphosphate + CMP  (cytosol)
   Genes: ispF [BSU00910]
   Rhea 23864, 23867; KEGG R05637; MetaNetX MNXR101424

8. 2C-methyl-D-erythritol 2,4 cyclodiphosphate dehydratase
   2-C-methyl-D-erythritol 2,4-cyclodiphosphate + NADH → 1-hydroxy-2-methyl-2-(E)-butenyl 4-diphosphate + H2O + NAD+  (cytosol)
   Genes: ispG [BSU25070]
   MetaNetX MNXR101448

9. 1-hydroxy-2-methyl-2-(E)-butenyl 4-diphosphate reductase (dmpp), EC 1.17.1.2
   1-hydroxy-2-methyl-2-(E)-butenyl 4-diphosphate + H+ + NADH → Dimethylallyl diphosphate + H2O + NAD+  (cytosol)
   Genes: ispH [BSU25160]
   MetaNetX MNXR97524

10. Dimethylallyltranstransferase, EC 2.5.1.1
   Dimethylallyl diphosphate + Isopentenyl diphosphate → Geranyl diphosphate + Diphosphate  (cytosol)
   Genes: ispA [BSU24280]
   Rhea 22410, 22409; KEGG R01658; MetaNetX MNXR97512

11. Geranyltranstransferase, EC 2.5.1.10
   Geranyl diphosphate + Isopentenyl diphosphate → Farnesyl diphosphate + Diphosphate  (cytosol)
   Genes: ispA [BSU24280]
   Rhea 19361, 19364; KEGG R02003; MetaNetX MNXR99634

12. 1-hydroxy-2-methyl-2-(E)-butenyl 4-diphosphate reductase (ipdp), EC 1.17.1.2
   1-hydroxy-2-methyl-2-(E)-butenyl 4-diphosphate + H+ + NADH → H2O + Isopentenyl diphosphate + NAD+  (cytosol)
   Genes: ispH [BSU25160]
   MetaNetX MNXR100874

13. Dihydrofolate synthase, EC 6.3.2.12, 6.3.2.17
   ATP + Dihydropteroate + L-Glutamate → ADP + 7,8-Dihydrofolate + H+ + Phosphate  (cytosol)
   Genes: folC [BSU28080]
   Rhea 23585, 23587; KEGG R02237; MetaNetX MNXR140043

14. Dihydrofolate reductase, EC 1.5.1.3
   7,8-Dihydrofolate + H+ + NADPH ⇌ NADP+ + 5,6,7,8-Tetrahydrofolate  (cytosol)
   Genes: dfrA [BSU21810]
   Rhea 15010, 15009; KEGG R00939; MetaNetX MNXR97401

15. L-aspartate oxidase, EC 1.4.3.16
   L-Aspartate + O2 → Hydrogen peroxide + H+ + Iminoaspartate  (cytosol)
   Genes: nadB [BSU27870]
   Rhea 25879, 25878; KEGG R00481; MetaNetX MNXR96094

16. Quinolinate synthase, EC 2.5.1.72
   Dihydroxyacetone phosphate + Iminoaspartate → 2 H2O + Phosphate + Quinolinate  (cytosol)
   Genes: nadA [BSU27850]
   Rhea 25889, 25891; KEGG R04292; MetaNetX MNXR103400

17. Nicotinate-nucleotide diphosphorylase (carboxylating), EC 2.4.2.19
   2 H+ + 5-Phospho-alpha-D-ribose 1-diphosphate + Quinolinate → CO2 + Nicotinate D-ribonucleotide + Diphosphate  (cytosol)
   Genes: nadC [BSU27860]
   Rhea 12735, 12733; KEGG R03348; MetaNetX MNXR101980

18. GTP cyclohydrolase I, EC 3.5.4.16
   GTP + H2O → 2-Amino-4-hydroxy-6-(erythro-1,2,3-trihydroxypropyl)dihydropteridine triphosphate + Formate + H+  (cytosol)
   Genes: folEA [BSU22780]
   Rhea 17476, 17473; KEGG R00424; MetaNetX MNXR100453

19. NAD kinase, EC 2.7.1.23
   ATP + NAD+ → ADP + H+ + NADP+  (cytosol)
   Genes: ppnKA [BSU11610]
   Rhea 18631, 18632; KEGG R00104; MetaNetX MNXR101882

20. NAD synthase (nh3), EC 6.3.5.1, 6.3.1.5
   ATP + Deamino-NAD+ + Ammonium → AMP + H+ + NAD+ + Diphosphate  (cytosol)
   Genes: nadE [BSU03130]
   Rhea 21188, 21190; KEGG R00189; MetaNetX MNXR101897

21. O-succinylbenzoate-CoA synthase, EC 4.2.1.113
   2-Succinyl-6-hydroxy-2,4-cyclohexadiene-1-carboxylate → H2O + O-Succinylbenzoate  (cytosol)
   Genes: menC [BSU30780]
   Rhea 10196, 10199; KEGG R04031; MetaNetX MNXR108605

22. O-succinylbenzoate-CoA ligase, EC 6.2.1.26
   ATP + CoA + O-Succinylbenzoate → AMP + Diphosphate + O-Succinylbenzoyl-CoA  (cytosol)
   Genes: menE [BSU30790]
   Rhea 17012, 17011; KEGG R04030; MetaNetX MNXR104612

23. Naphthoate synthase, EC 4.1.3.36
   O-Succinylbenzoyl-CoA → CoA + 1,4-Dihydroxy-2-naphthoate  (cytosol)
   Genes: menB [BSU30800]
   Rhea 15526, 15528; KEGG R04150; MetaNetX MNXR102012

24. Isochorismate synthase, EC 5.4.4.2
   Chorismate ⇌ Isochorismate  (cytosol)
   Genes: menF [BSU30830] or dhbC [BSU31990]
   Rhea 18986, 18985; KEGG R01717; MetaNetX MNXR100784